One subsystem of Path2Models BMID000000141985, a genome-scale metabolic model of Actinobacillus pleuropneumoniae serotype 3 (strain JL03): 19 reactions and 22 genes.
The model assigns no subsystems; reactions are grouped by the KEGG pathway of their KEGG reaction, so a group may be only a fragment of its pathway. Arrows are two-way because the pipeline did not curate directions.

reaction | equation | compartment | EC | gene rule | PMID
alpha-D-Glucose 6-phosphate ketol-isomerase | beta-D-fructofuranose 6-phosphate(2-) <-> alpha-D-glucose 6-phosphate(2-) | intracellular | 5.3.1.9 | APJL_1156 or MetaCyc_GIX7_1152_MONOMER | -
Sucrose 6-phosphate fructohydrolase | H2O + Sucrose 6-phosphate <-> beta-D-fructofuranose + alpha-D-glucose 6-phosphate(2-) | intracellular | 3.2.1.26, 3.2.1.- | APJL_2084 | -
alpha-D-Glucose 1-phosphate 1,6-phosphomutase | alpha-D-glucose 6-phosphate(2-) <-> alpha-D-glucose 1-phosphate(2-) | intracellular | 5.4.2.10, 5.4.2.2, 5.4.2.5, 5.4.2.6, 5.4.2.8 | MetaCyc_GIX7_578_MONOMER | -
UTP:alpha-D-glucose-1-phosphate uridylyltransferase | H(+) + diphosphate(3-) + UDP-D-glucose(2-) <-> H(+) + UTP (3-) + alpha-D-glucose 1-phosphate(2-) | intracellular | 2.7.7.9 | APJL_0641 or MetaCyc_GIX7_636_MONOMER | -
UDP-glucose glucophosphohydrolase | H2O + UDP-D-glucose(2-) <-> 2 H(+) + UMP(2-) + alpha-D-glucose 1-phosphate(2-) | intracellular | 3.6.1.45, 3.6.1.8, 3.6.1.9 | APJL_0624 | -
ATP:alpha-D-glucose-1-phosphate adenylyltransferase | H(+) + ATP + alpha-D-glucose 1-phosphate(2-) <-> diphosphate(3-) + ADP-D-glucose | intracellular | 2.7.7.27 | APJL_0364 or MetaCyc_GIX7_368_MONOMER | -
ADP-glucose:1,4-alpha-D-glucan 4-alpha-D-glucosyltransferase | linear maltodextrin + ADP <-> ADP-D-glucose + linear maltodextrin | intracellular | 2.4.1.21 | APJL_0365 | -
1,4-alpha-D-Glucan:1,4-alpha-D-glucan 6-alpha-D-(1,4-alpha-D-glucano)-transferase | linear maltodextrin <-> starch | intracellular | 2.4.1.18 | APJL_0362 | -
1,4-alpha-D-Glucan:orthophosphate alpha-D-glucosyltransferase | linear maltodextrin + alpha-D-glucose 1-phosphate(2-) <-> starch + phosphate | intracellular | 2.4.1.1 | APJL_0366 or APJL_1244 | -
R09995 | alpha,alpha-trehalose <-> starch | intracellular | - | APJL_0363 | -
1,4-alpha-D-Glucan:1,4-alpha-D-glucan 4-alpha-D-glycosyltransferase | maltose <-> D-glucopyranose + linear maltodextrin | intracellular | 2.4.1.25 | APJL_1252 or APJL_1039 | -
ATP:D-fructose 6-phosphotransferase | H(+) + ADP + beta-D-fructofuranose 6-phosphate(2-) <-> beta-D-fructofuranose + ATP | intracellular | 2.7.1.1, 2.7.1.4 | APJL_2085 or MetaCyc_GIX7_2135_MONOMER | -
sucrose alpha-glucohydrolase | sucrose + H2O <-> beta-D-fructofuranose + alpha-D-glucose | intracellular | 3.2.1.20, 3.2.1.21, 3.2.1.22, 3.2.1.26, 3.2.1.48 | APJL_1039 or APJL_2084 | -
maltose glucohydrolase | maltose + H2O <-> 2 alpha-D-glucose | intracellular | 3.2.1.20 | APJL_1039 or APJL_1252 | -
protein-Npi-phospho-L-histidine:sugar phosphotransferase | 2 H(+) + Sucrose 6-phosphate + Protein histidine <-> sucrose + Protein N(pi)-phospho-L-histidine | intracellular | 2.7.1.69 | APJL_1333 | -
R02780 | 2 H(+) + alpha,alpha-trehalose 6-phosphate(2-) + Protein histidine <-> alpha,alpha-trehalose + Protein N(pi)-phospho-L-histidine | intracellular | 2.7.1.69 | APJL_1338 | -
Protein-N(pai)-phosphohistidine:sugar N(pai)-phosphotransferase | 2 H(+) + maltose 6'-phosphate(2-) + Protein histidine <-> maltose + Protein N(pi)-phospho-L-histidine | intracellular | 2.7.1.69 | APJL_1338 | -
sucrose-6F-phosphate phosphohydrolase | sucrose + phosphate <-> sucrose 6(F)-phosphate(2-) + H2O | intracellular | 3.1.3.24 | MetaCyc_GIX7_2134_MONOMER | -
beta-D-Glucose 1-phosphate 1,6-phosphomutase | beta-D-glucose 1-phosphate(2-) <-> beta-D-glucose 6-phosphate(2-) | intracellular | 5.4.2.6 | MetaCyc_GIX7_167_MONOMER | -

Genes: APJL_1156, MetaCyc_GIX7_1152_MONOMER, APJL_0641, MetaCyc_GIX7_636_MONOMER, APJL_2085, MetaCyc_GIX7_2135_MONOMER, APJL_0624, APJL_2084, APJL_1039, APJL_1333, APJL_0364, MetaCyc_GIX7_368_MONOMER, APJL_0362, APJL_1252, APJL_0366, APJL_1244, APJL_0365, APJL_1338, APJL_0363, MetaCyc_GIX7_578_MONOMER, MetaCyc_GIX7_167_MONOMER, MetaCyc_GIX7_2134_MONOMER

Subsystem: Starch and sucrose metabolism